Exchange and demand reactions in Homo sapiens
Subsystem of Homo sapiens (matthiaskoenig/cy3sbml), a genome-scale metabolic model of Homo sapiens. It holds 121 reactions.

Boundary reactions, cytosol, both ways: Pmtcrn c; Fumarate; L-Citrulline; Choline phosphate C5H13NO4P; CDPethanolamine C11H19N4O11P2; S-Adenosyl-L-homocysteine; O Acetylcarnitine C9H17NO4; 5-Oxoproline; 3-Methyl-2-oxobutanoate; Ethanolamine; ADP; Glygn3 c; Paf hs c; Tyr ggn c; Thromboxane B2 cytosol; Sodium; L-Malate; Indole 3 acetate C10H8NO2; Homoval c; Calcium; 5-Methoxyindoleacetate; 4-Methyl-2-oxopentanoate; 15HPET c; 12harachd r; Xanthine.

Boundary reactions, extracellular space, both ways: Paf hs c; L-Valine; Uridine; Urea; Urate; Uracil; L-Tyrosine; Tymsf c; Txa2 c; Thiosulfate; L-Tryptophan; Thymidine; Thymine; Thiocyanate; Succinate; Srtn c; Sphs1p c; Spc hs c; Sulfate; L-Serine; Pyruvate; Prostgd2 c; L-Proline; Phosphate; Protoheme; Pheacgln c; L-Phenylalanine; Ornithine; Octadecenoate (n-C18:1); Octadecanoate (n-C18:0); Superoxide anion; O2; Nrpphrsf c; Nitric oxide; Ammonium; Nicotinamide; Nicotinamide adenine dinucleotide; Sodium; L-Methionine; L-Lysine; Lnlc c; LeuktrF4 c; L-Lactate; Inosine; Myo-Inositol; L-Isoleucine; Hypoxanthine; Hista c; L-Histidine; Hexadecanoate (n-C16:0); Bicarbonate; Hydrogen peroxide; H2O; H+; Reduced glutathione; Oxidized glutathione; Glycine betaine; Glycine; L-Glutamate; L-Glutamine; D-Glucose; GDP; D-Galactose; D-Fructose; Fe2+; Dopasf c; Dopamine; Dhdascb c; Cytidine; L-Cysteine; Hydrogen cyanide; Creat c; CO2; Carbon monoxide; Citrate; Choline; Calcium; Bilirubin; L-Aspartate; L-Asparagine; L-Ascorbate; L-Arginine; Arachd c; AMP; L-Alanine; Adrnl c; ADPribose; ADP; Adenosine; Adenine; Acetate; L Cystine C6H12N2O4S2; 4nphsf c; 4nph c; 4-Hydroxyphenylacetate; 3',5'-Cyclic GMP.